Shewanella_oneidensis_MR-1_SEED_model (cshenry/fba_tools): Nicotinate and nicotinamide metabolism
Organism: Shewanella oneidensis
15 reactions and 16 genes.
The model file names no subsystems; reactions are grouped by the subsystem or pathway that their identifiers have in BiGG, VMH, KEGG or MetaCyc, so a group may be only a fragment of its pathway.

1. NADPH:NAD+ oxidoreductase (B-specific), EC 1.6.1.1, 1.6.1.2, 1.6.1.3
   NAD + NADPH ⇌ NADH + NADP  (cytosol_0)
   Genes: fig|211586.9.peg.3362 or fig|211586.9.peg.3363

2. ATP:NAD+ 2'-phosphotransferase, EC 2.7.1.23
   ATP + NAD ⇌ NADP + ADP + H+  (cytosol_0)
   Genes: fig|211586.9.peg.1376

3. L aspartate oxygen oxidoreductase, EC 1.4.3.16
   O2 + L-Aspartate → H2O2 + H+ + Iminoaspartate  (cytosol_0)
   Genes: fig|211586.9.peg.1207

4. glycerone phosphate iminosuccinate alkyltransferase cyclizing, EC 2.5.1.72
   Glycerone-phosphate + Iminoaspartate → 2 H2O + Phosphate + Quinolinate  (cytosol_0)
   Genes: fig|211586.9.peg.2089

5. Nicotinate nucleotide pyrophosphate phosphoribosyltransferase carboxylating, EC 2.4.2.19
   H+ + PRPP + Quinolinate → CO2 + PPi + Nicotinate ribonucleotide  (cytosol_0)
   Genes: fig|211586.9.peg.385

6. Nicotinate D-ribonucleotide phosphohydrolase, EC 3.1.3.5
   H2O + Nicotinate ribonucleotide → Phosphate + Nicotinate D-ribonucleoside  (cytosol_0)
   Genes: fig|211586.9.peg.2995 or fig|211586.9.peg.1796

7. Nicotinate D-ribonucleoside:orthophosphate ribosyltransferase, EC 2.4.2.1
   Phosphate + Nicotinate D-ribonucleoside ⇌ H+ + Niacin + Ribose 1-phosphate  (cytosol_0)
   Genes: fig|211586.9.peg.2434 or fig|211586.9.peg.87 or fig|211586.9.peg.1098

8. Nicotinate D ribonucleotide diphosphate phosphoribosyltransferase, EC 2.4.2.11
   PRPP + Niacin → Nicotinate ribonucleotide + PPi  (cytosol_0)
   Genes: unknown gene

9. ATP:nicotinamide-nucleotide adenylyltransferase, EC 2.7.7.1, 2.7.7.18
   ATP + Nicotinate ribonucleotide ⇌ PPi + Deamido-NAD  (cytosol_0)
   Genes: fig|211586.9.peg.1051 or fig|211586.9.peg.1051

10. deamido NAD plus ammonia ligase AMP forming, EC 6.3.1.5, 6.3.5.1
   ATP + NH3 + Deamido-NAD → NAD + PPi + AMP + 2 H+  (cytosol_0)
   Genes: fig|211586.9.peg.1815

11. N-Ribosylnicotinamide:orthophosphate ribosyltransferase, EC 2.4.2.1
   Phosphate + N-Ribosylnicotinamide ⇌ H+ + Nicotinamide + Ribose 1-phosphate  (cytosol_0)
   Genes: (fig|211586.9.peg.2434 or fig|211586.9.peg.87 or fig|211586.9.peg.1098) or fig|211586.9.peg.3852

12. nicotinamide D ribonucleotide diphosphate phospho alpha D ribosyltransferase, EC 2.4.2.12
   PPi + Nicotinamide ribonucleotide ⇌ PRPP + Nicotinamide  (cytosol_0)
   Genes: fig|211586.9.peg.1781

13. Nicotinamide ribonucleotide phosphohydrolase, EC 3.1.3.5
   H2O + Nicotinamide ribonucleotide → Phosphate + N-Ribosylnicotinamide  (cytosol_0)
   Genes: fig|211586.9.peg.1796 or fig|211586.9.peg.2995

14. ATP:N-ribosylnicotinamide 5'-phosphotransferase, EC 2.7.1.22
   ATP + N-Ribosylnicotinamide ⇌ ADP + H+ + Nicotinamide ribonucleotide  (cytosol_0)
   Genes: fig|211586.9.peg.3189

15. ATP:nicotinamide-nucleotide adenylyltransferase, EC 2.7.7.1, 2.7.7.18
   ATP + Nicotinamide ribonucleotide ⇌ NAD + PPi  (cytosol_0)
   Genes: fig|211586.9.peg.1051